# Riboflavin metabolism - Corynebacterium pseudotuberculosis FRC41
KEGG pathway cpu00740
Organism: Corynebacterium pseudotuberculosis FRC41 (Prokaryotes > Bacteria > Actinomycetota > Corynebacterium)
Derived from the reference map by orthology, which does not show that the pathway is active here.
Class: Metabolism > Metabolism of cofactors and vitamins

[Riboflavin biosynthesis, plants and bacteria, GTP => riboflavin/FMN/FAD (module M00125, partly present)]
1. GTP => 2,5-Diamino-6-(5-phospho-D-ribosylamino)pyrimidin-4(3H)-one. GTP + 4 H2O <=> Formate + 2,5-Diamino-6-(5-phospho-D-ribosylamino)pyrimidin-4(3H)-one + 2 Orthophosphate (R00425, EC 3.5.4.25). Catalysed by 3,4-dihydroxy 2-butanone 4-phosphate synthase / GTP cyclohydrolase II: CPFRC_05620.
2. 2,5-Diamino-6-(5-phospho-D-ribosylamino)pyrimidin-4(3H)-one => 5-Amino-6-(5'-phosphoribosylamino)uracil. 2,5-Diamino-6-(5-phospho-D-ribosylamino)pyrimidin-4(3H)-one + H2O <=> 5-Amino-6-(5'-phosphoribosylamino)uracil + Ammonia (R03459, EC 3.5.4.26). Catalysed by diaminohydroxyphosphoribosylaminopyrimidine deaminase / 5-amino-6-(5-phosphoribosylamino)uracil reductase: ribD (CPFRC_05630).
3. 5-Amino-6-(5'-phosphoribosylamino)uracil => 5-Amino-6-(5'-phospho-D-ribitylamino)uracil. 5-Amino-6-(5'-phospho-D-ribitylamino)uracil + NADP+ <=> 5-Amino-6-(5'-phosphoribosylamino)uracil + NADPH + H+ (R03458, EC 1.1.1.193). Catalysed by diaminohydroxyphosphoribosylaminopyrimidine deaminase / 5-amino-6-(5-phosphoribosylamino)uracil reductase: ribD.
4. 5-Amino-6-(5'-phospho-D-ribitylamino)uracil => 5-Amino-6-(1-D-ribitylamino)uracil. Reaction R07280. No gene is listed for this step.
5. New starting compound: D-Ribulose 5-phosphate => L-3,4-Dihydroxybutan-2-one 4-phosphate. D-Ribulose 5-phosphate <=> L-3,4-Dihydroxybutan-2-one 4-phosphate + Formate (R07281, EC 4.1.99.12). Catalysed by 3,4-dihydroxy 2-butanone 4-phosphate synthase / GTP cyclohydrolase II: CPFRC_05620.
6. 5-Amino-6-(1-D-ribitylamino)uracil + L-3,4-Dihydroxybutan-2-one 4-phosphate => 6,7-Dimethyl-8-(D-ribityl)lumazine. 5-Amino-6-(1-D-ribitylamino)uracil + L-3,4-Dihydroxybutan-2-one 4-phosphate <=> 6,7-Dimethyl-8-(D-ribityl)lumazine + 2 H2O + Orthophosphate (R04457, EC 2.5.1.78). Catalysed by 6,7-dimethyl-8-ribityllumazine synthase: CPFRC_05615.
7. 6,7-Dimethyl-8-(D-ribityl)lumazine => Riboflavin. 2 6,7-Dimethyl-8-(D-ribityl)lumazine <=> Riboflavin + 5-Amino-6-(1-D-ribitylamino)uracil (R00066, EC 2.5.1.9). Catalysed by riboflavin synthase: CPFRC_05625.
8. Riboflavin => FMN. ATP + Riboflavin <=> ADP + FMN (R00549, EC 2.7.1.26). Catalysed by riboflavin kinase / FMN adenylyltransferase: CPFRC_06420.
9. FMN => FAD. ATP + FMN <=> Diphosphate + FAD (R00161, EC 2.7.7.2). Catalysed by riboflavin kinase / FMN adenylyltransferase: CPFRC_06420.

[Further reactions]
* FMN => Reduced FMN. Reduced FMN + NADP+ <=> FMN + NADPH + H+ (R05706, EC 1.5.1.38). Catalysed by FMN reductase: CPFRC_05835, CPFRC_06255.
